One subsystem of Helicobacter pylori 26695 (Tharos-ux/miscoto_tp), a genome-scale metabolic model of Helicobacter pylori 26695: 11 reactions and 13 genes.

- H2O + 2 ATP + Bicarbonate + L-glutamine => 2 H+ + phosphate + L-glutamate(1-) + 2 ADP + Carbamoyl phosphate in the cytosol. carbamoyl-phosphate synthase (glutamine-hydrolysing) (EC 6.3.5.5), encoded by 85962.8.peg.1293 and 85962.8.peg.955.
- Carbamoyl phosphate + L-aspartate(1-) => H+ + phosphate + N-Carbamoyl-L-aspartate in the cytosol. aspartate carbamoyltransferase (EC 2.1.3.2), encoded by 85962.8.peg.1133.
- H2O + (S)-dihydroorotate <=> H+ + N-Carbamoyl-L-aspartate in the cytosol. dihydroorotase (EC 3.5.2.3), encoded by 85962.8.peg.277 or 85962.8.peg.606.
- H2O + ATP + L-glutamine + UTP => 2 H+ + phosphate + L-glutamate(1-) + ADP + CTP in the cytosol. CTP synthase (glutamine) (EC 6.3.4.2), encoded by 85962.8.peg.362.
- Ubiquinone-8 + (S)-dihydroorotate => Ubiquinol-8 + Orotate in the cytosol. dihydoorotic acid dehydrogenase (quinone8) (EC 1.3.5.2), encoded by 0000000.0.peg.1059.
- 5-Phospho-alpha-D-ribose 1-diphosphate + Orotate => Diphosphate + Orotidine 5'-phosphate in the cytosol. Orotidine-5'-phosphate pyrophosphate phosphoribosyltransferase (EC 2.4.2.10), encoded by 85962.8.peg.1316.
- H+ + Orotidine 5'-phosphate => CO2 + UMP in the cytosol. orotidine-5'-phosphate decarboxylase (EC 4.1.1.23), encoded by 85962.8.peg.5.
- Menaquinone 8 + (S)-dihydroorotate => Menaquinol 8 + Orotate in the cytosol. dihydroorotic acid (menaquinone-8) (EC 1.3.5.2), encoded by 85962.8.peg.1059.
- Fumarate + (S)-dihydroorotate => Orotate + Succinate in the cytosol. Fumarate dependent DHORD (EC 1.3.98.1), no gene assigned.
- O2 + (S)-dihydroorotate => Orotate + Hydrogen peroxide in the cytosol. (S)-Dihydroorotateoxygen oxidoreductase (EC 1.3.3.1), encoded by 0000000.0.peg.1059.
- uracil + alpha-D-Ribose 5-phosphate <=> H2O + Pseudouridine 5-phosphate in the cytosol. yUMP synthetase (EC 4.2.1.70), encoded by (0000000.0.peg.1533 and 0000000.0.peg.778) or 0000000.0.peg.373.

Subsystem: Pyrimidine synthesis